Organism: Homo sapiens
Category: Metabolic

## Steps
1. NADH + Dihydroxyacetone phosphate + Hydrogen Ion => NAD + Glycerol 3-phosphate; catalysed by Glycerol-3-phosphate dehydrogenase [NAD(+)], cytoplasmic (GPD1)
2. Osbondoyl-CoA + Glycerol 3-phosphate => Coenzyme A + LPA(22:5(4Z,7Z,10Z,13Z,16Z)/0:0); catalysed by Glycerol-3-phosphate acyltransferase 1, mitochondrial (GPAM)
3. Arachidonyl-CoA + LPA(22:5(4Z,7Z,10Z,13Z,16Z)/0:0) => Coenzyme A + PA(22:5(4Z,7Z,10Z,13Z,16Z)/20:4(5Z,8Z,11Z,14Z)); catalysed by 1-acyl-sn-glycerol-3-phosphate acyltransferase alpha (AGPAT1)
4. Water + PA(22:5(4Z,7Z,10Z,13Z,16Z)/20:4(5Z,8Z,11Z,14Z)) => DG(22:5(4Z,7Z,10Z,13Z,16Z)/20:4(5Z,8Z,11Z,14Z)/0:0) + Phosphate; catalysed by Phosphatidate phosphatase LPIN1 (LPIN1)
5. Clupanodonoyl-CoA + DG(22:5(4Z,7Z,10Z,13Z,16Z)/20:4(5Z,8Z,11Z,14Z)/0:0) => Coenzyme A + TG(22:5(4Z,7Z,10Z,13Z,16Z)/20:4(5Z,8Z,11Z,14Z)/22:5(7Z,10Z,13Z,16Z,19Z)); catalysed by Diacylglycerol O-acyltransferase 1 (DGAT1)

## Linked pathways
Glycolysis via Dihydroxyacetone phosphate

## Proteins
Glycerol-3-phosphate acyltransferase 1, mitochondrial (GPAM, Q9HCL2); Glycerol-3-phosphate dehydrogenase [NAD(+)], cytoplasmic (GPD1, P21695); 1-acyl-sn-glycerol-3-phosphate acyltransferase alpha (AGPAT1, Q99943); Diacylglycerol O-acyltransferase 1 (DGAT1, O75907); Phosphatidate phosphatase LPIN1 (LPIN1, Q14693)

## Metabolites
Arachidonyl-CoA; Clupanodonoyl-CoA; Coenzyme A; DG(22:5(4Z,7Z,10Z,13Z,16Z)/20:4(5Z,8Z,11Z,14Z)/0:0); Dihydroxyacetone phosphate; Glycerol 3-phosphate; Hydrogen Ion; LPA(22:5(4Z,7Z,10Z,13Z,16Z)/0:0); NAD; NADH; Osbondoyl-CoA; PA(22:5(4Z,7Z,10Z,13Z,16Z)/20:4(5Z,8Z,11Z,14Z)); Phosphate; TG(22:5(4Z,7Z,10Z,13Z,16Z)/20:4(5Z,8Z,11Z,14Z)/22:5(7Z,10Z,13Z,16Z,19Z)); Water

## Summary
A triglyceride (TG, triacylglycerol, TAG, or triacylglyceride) is an ester derived from glycerol and three fatty acids. Triglycerides are the main constituents of body fat in humans and other animals, as well as vegetable fat. They are also present in the blood to enable the bidirectional transference of adipose fat and blood glucose from the liver, and are a major component of human skin oils. (Wikipedia) De novo biosynthesis of triglycerides is also known as the phosphatidic acid pathway, and it is mainly associated with the liver and adipose tissue. All membrane-localized enzymes are coloured dark green in the image. First, dihydroxyacetone phosphate (or glycerone phosphate) from glycolysis is used by the cytosolic enzyme glycerol-3-phosphate dehydrogenase [NAD(+)] to synthesize sn-glycerol 3-phosphate. Second, the mitochondrial outer membrane enzyme glycerol-3-phosphate acyltransferase esterifies an acyl-group to the sn-1 position of sn-glycerol 3-phosphate to form 1-acyl-sn-glycerol 3-phosphate (lysophosphatidic acid or LPA). The next three steps are localized to the endoplasmic reticulum membrane. The enzyme 1-acyl-sn-glycerol-3-phosphate acyltransferase converts LPA into phosphatidic acid (1,2-diacyl-sn-glycerol 3-phosphate) by esterifying an acyl-group to the sn-2 position of the glycerol backbone. Next, magnesium-dependent phosphatidate phosphatase catalyzes the conversion of phosphatidic acid into diacylglycerol. Last, the enzyme diacylglycerol O-acyltransferase synthesizes triacylglycerol from diacylglycerol and a fatty acyl-CoA.

## References
PMID 18238778, PMID 21873652, PMID 16214399, PMID 8944226, PMID 24549054, PMID 7772607, PMID 14702039, PMID 17974005

Pathway: De Novo Triacylglycerol Biosynthesis TG(22:5(4Z,7Z,10Z,13Z,16Z)/20:4(5Z,8Z,11Z,14Z)/22:5(7Z,10Z,13Z,16Z,19Z)) (SMP0025560, PW026435)